Fatty acid synthesis in an organism or community that the file does not name
Subsystem of RECON4_modified (SysBioChalmers/EnzymeConstrained_humanModels), a genome-scale metabolic model of an organism or community that the file does not name. It holds 90 reactions and 21 genes.

1. Fatty Acyl Coenzyme A Desaturase (N-C18:2CoA -> N-C18:3CoA), EC 1.14.19.1
   H+ + linolenoyl-CoA + NADH + O2 => (6Z,9Z,12Z,15Z)-octadecatetraenoyl-CoA + 2 H2O + NAD+  (cytosol)
   Genes: FADS2

2. Fatty-Acyl Coenzyme A Elongation (N-C20:4CoA), EC 2.3.1.86
   (6Z,9Z,12Z,15Z)-octadecatetraenoyl-CoA + 5 H+ + malonyl-CoA + 4 NADPH + O2 => (8Z,11Z,14Z,17Z)-eicosatetraenoyl-CoA + CO2 + CoA + 3 H2O + 4 NADP+  (cytosol)
   Genes: ELOVL5 or ELOVL4 or ELOVL6 or ELOVL2
   Evidence: PMID 11138005, 15189125

3. Fatty Acyl Coenzyme A Desaturase (N-C20:4CoA -> N-C20:5CoA), EC 1.14.19.1
   (8Z,11Z,14Z,17Z)-eicosatetraenoyl-CoA + H+ + NADH + O2 => (5Z,8Z,11Z,14Z,17Z)-eicosapentaenoyl-CoA + 2 H2O + NAD+  (cytosol)
   Genes: FADS1

4. Fatty-Acyl Coenzyme A Elongation (N-C20:5CoA), EC 2.3.1.86
   (5Z,8Z,11Z,14Z,17Z)-eicosapentaenoyl-CoA + 5 H+ + malonyl-CoA + 4 NADPH + O2 => (7Z,10Z,13Z,16Z,19Z)-docosapentaenoyl-CoA + CO2 + CoA + 3 H2O + 4 NADP+  (cytosol)
   Genes: ELOVL5 or ELOVL4 or ELOVL6 or ELOVL2
   Evidence: PMID 11138005, 15189125

5. Fatty Acyl Coenzyme A Desaturase (N-C18:2CoA -> N-C18:3CoA), EC 1.14.99.25
   H+ + linoleoyl-CoA + NADH + O2 => gamma-linolenoyl-CoA + 2 H2O + NAD+  (cytosol)
   Genes: FADS2 or FADS1

6. Fatty-Acyl Coenzyme A Elongation (N-C18:3CoA), EC 2.3.1.86
   gamma-linolenoyl-CoA + 5 H+ + malonyl-CoA + 4 NADPH + O2 => CO2 + CoA + dihomo-gamma-linolenoyl-CoA + 3 H2O + 4 NADP+  (cytosol)
   Genes: ELOVL5 or ELOVL4 or ELOVL6 or ELOVL2
   Evidence: PMID 11138005, 15189125

7. Fatty Acyl Coenzyme A Desaturase (N-C20:3CoA -> N-C20:4CoA), EC 1.14.19.1
   dihomo-gamma-linolenoyl-CoA + H+ + NADH + O2 => arachidonyl-CoA + 2 H2O + NAD+  (cytosol)
   Genes: FADS1

8. Fatty-Acyl Coenzyme A Elongation (N-C20:4CoA), EC 2.3.1.86
   arachidonyl-CoA + 5 H+ + malonyl-CoA + 4 NADPH + O2 => (7Z,10Z,13Z,16Z)-docosatetraenoyl-CoA + CO2 + CoA + 3 H2O + 4 NADP+  (cytosol)
   Genes: ELOVL5 or ELOVL4 or ELOVL6 or ELOVL2
   Evidence: PMID 11138005, 15189125

9. Fatty Acyl Coenzyme A Desaturase (N-C22:4CoA -> N-C22:5CoA), EC 1.14.19.1
   H+ + NADH + O2 + (7Z,10Z,13Z,16Z)-docosatetraenoyl-CoA => (4Z,7Z,10Z,13Z,16Z)-docosapentaenoyl-CoA + 2 H2O + NAD+  (peroxisome)

10. Fatty Acyl Coenzyme A Desaturase (N-C22:5CoA -> N-C22:6CoA), EC 1.14.19.1
   H+ + NADH + O2 + (7Z,10Z,13Z,16Z,19Z)-docosapentaenoyl-CoA => (4Z,7Z,10Z,13Z,16Z,19Z)-docosahexaenoyl-CoA + 2 H2O + NAD+  (peroxisome)

11. Fatty Acyl Coenzyme A Synthase (N-C8:0CoA), Lumped Reaction, EC 2.3.1.86
   acetyl-CoA + 9 H+ + 3 malonyl-CoA + 6 NADPH => 3 CO2 + 3 CoA + 3 H2O + 6 NADP+ + octanoyl-CoA  (cytosol)
   Genes: FASN
   Evidence: PMID 11756679, 15507492, 2669958

12. Fatty Acyl Coenzyme A Synthase (N-C10:0CoA), EC 2.3.1.86
   3 H+ + malonyl-CoA + 2 NADPH + octanoyl-CoA => CO2 + CoA + decanoyl-CoA + H2O + 2 NADP+  (cytosol)
   Genes: (FASN and ELOVL6) or (ELOVL5 and FASN and ELOVL2)
   Evidence: PMID 11756679, 15507492, 2669958

13. Fatty-Acyl Coenzyme A Synthase (N-C12:0CoA), EC 2.3.1.86
   decanoyl-CoA + 3 H+ + malonyl-CoA + 2 NADPH => CO2 + CoA + H2O + lauroyl-CoA + 2 NADP+  (cytosol)
   Genes: (FASN and ELOVL6) or (ELOVL5 and FASN and ELOVL2)
   Evidence: PMID 11756679, 15507492

14. Fatty-Acyl Coenzyme A Synthase (N-C14:0CoA), EC 2.3.1.86
   3 H+ + lauroyl-CoA + malonyl-CoA + 2 NADPH => CO2 + CoA + H2O + myristoyl-CoA + 2 NADP+  (cytosol)
   Genes: (FASN and ELOVL6) or (ELOVL5 and FASN and ELOVL2)
   Evidence: PMID 11756679, 15507492, 2669958

15. Fatty-Acyl Coenzyme A Synthase (N-C16:0CoA), EC 2.3.1.86
   3 H+ + malonyl-CoA + myristoyl-CoA + 2 NADPH => CO2 + CoA + H2O + 2 NADP+ + palmitoyl-CoA  (cytosol)
   Genes: (FASN and ELOVL6) or (ELOVL5 and FASN and ELOVL2)
   Evidence: PMID 11756679, 15507492, 2669958

16. Palmitoyl Coenzyme A Desaturase (N-C16:0CoA -> N-C16:1CoA), EC 1.14.19.1
   H+ + NADH + O2 + palmitoyl-CoA => 2 H2O + NAD+ + palmitoleoyl-CoA  (cytosol)
   Genes: SCD
   Evidence: PMID 14967823

17. RE3241, EC 2.3.1.16
   H+ + malonyl-CoA + palmitoleoyl-CoA => CO2 + CoA + 3-Oxo-Cis-9-Octadecenoyl Coenzyme A  (cytosol)
   Genes: ELOVL5 or ELOVL4 or ELOVL6 or ELOVL2
   Evidence: PMID 10970790

18. RE3242, EC 2.3.1.16
   H+ + NADPH + 3-Oxo-Cis-9-Octadecenoyl Coenzyme A <=> NADP+ + 3(S)-Hydroxy-Cis-9-Octadecenoyl Coenzyme A  (cytosol)
   Evidence: PMID 10970790

19. RE3243, EC 4.2.1.17
   3(S)-Hydroxy-Cis-9-Octadecenoyl Coenzyme A <=> H2O + Trans,Cis-2,9-Octadecadienoyl Coenzyme A  (cytosol)
   Evidence: PMID 10970790, 11567032, 2114179

20. RE3244, EC 5.1.99.4
   H+ + NADPH + Trans,Cis-2,9-Octadecadienoyl Coenzyme A <=> NADP+ + oleoyl-CoA  (cytosol)
   Evidence: PMID 10970790

21. Fatty Acyl Coenzyme A Desaturase (N-C18:1CoA -> N-C18:2CoA), EC 1.14.99.25
   H+ + NADH + O2 + oleoyl-CoA => (6Z,9Z)-octadecadienoyl-CoA + 2 H2O + NAD+  (cytosol)
   Genes: FADS2

22. Fatty-Acyl Coenzyme A Synthase (N-C18:0CoA), EC 2.3.1.86
   3 H+ + malonyl-CoA + 2 NADPH + palmitoyl-CoA => CO2 + CoA + H2O + 2 NADP+ + stearoyl-CoA  (cytosol)
   Genes: (FASN and ELOVL6) or (ELOVL5 and FASN and ELOVL2)
   Evidence: PMID 11756679, 15507492, 2669958

23. Stearoyl Coenzyme A Desaturase (N-C18:0CoA -> N-C18:1CoA), EC 1.14.19.1
   H+ + NADH + O2 + stearoyl-CoA => 2 H2O + NAD+ + oleoyl-CoA  (cytosol)
   Genes: SCD
   Evidence: PMID 14967823

24. Stearoyl Coenzyme A Desaturase (N-C18:0CoA -> N-C18:1CoA), EC 1.14.19.1
   H+ + NADH + O2 + stearoyl-CoA => 2 H2O + NAD+ + 11-Octadecenoyl Coenzyme A  (cytosol)
   Genes: SCD
   Evidence: PMID 14967823

25. Fatty Acyl Coenzyme A Desaturase (N-C18:1CoA -> N-C18:2CoA), EC 1.14.19.1
   H+ + NADH + O2 + 11-Octadecenoyl Coenzyme A => (6Z,9Z)-octadecadienoyl-CoA + 2 H2O + NAD+  (cytosol)
   Genes: FADS2

26. Stearoyl Coenzyme A Desaturase (N-C18:0CoA -> N-C18:1CoA), EC 1.14.19.1
   H+ + NADH + O2 + stearoyl-CoA => (2E)-octadecenoyl-CoA + 2 H2O + NAD+  (cytosol)
   Genes: SCD
   Evidence: PMID 14967823

27. Fatty Acyl Coenzyme A Desaturase (N-C18:1CoA -> N-C18:2CoA), EC 1.14.99.25
   (2E)-octadecenoyl-CoA + H+ + NADH + O2 => (6Z,9Z)-octadecadienoyl-CoA + 2 H2O + NAD+  (cytosol)
   Genes: FADS2

28. Desaturation of Myristic Acid to 9-Tetradecenoic Acid, EC 1.14.19.1
   H+ + myristoyl-CoA + NADH + O2 => 2 H2O + NAD+ + Tetradecenoyl Coenzyme A (N-C14:1)  (cytosol)
   Genes: FADS2

29. B-Ketoacyl Synthetase (Palmitate, N-C16:0), EC 2.3.1.85
   acetyl-CoA + 20 H+ + 7 malonyl-CoA + 14 NADPH => 7 CO2 + 8 CoA + 6 H2O + 14 NADP+ + palmitate  (cytosol)
   Genes: (FASN and ELOVL6) or (ELOVL5 and FASN and ELOVL2)
   Evidence: PMID 11756679, 15507492, 2669958

30. Fas180, EC 2.7.1.91
   3 H+ + malonyl-CoA + 2 NADPH + palmitate => CO2 + CoA + H2O + 2 NADP+ + stearate  (cytosol)
   Evidence: PMID 22041191

31. Acyl-[Acyl-Carrier-Protein]:Malonyl-[Acyl-Carrier-Protein] C-Acyltransferase (Decarboxylating) Fatty Acid Biosynthesis, EC 2.3.1.85
   acetyl-[ACP] + H+ + malonyl-[ACP] => [ACP] + acetoacetyl-[ACP] + CO2  (cytosol)
   Genes: FASN
   Evidence: PMID 11750882, 4452359, 6137188, 7567999, 7834997, 8962082

32. Butyryl-[Acyl-Carrier Protein]:Malonyl Coenzyme A C-Acyltransferase (Decarboxylating, Oxoacyl- And Enoyl-Reducing And Thioester-Hydrolysing) Fatty Acid Biosynthesis, EC 2.1.3.85
   butyryl-[ACP] + NADP+ => but-2-enoyl-[ACP] + H+ + NADPH  (cytosol)
   Genes: FASN

33. (3R)-3-Hydroxybutanoyl-[Acyl-Carrier Protein]:NADP+ Oxidoreductase Fatty Acid Biosynthesis, EC 2.3.1.85
   (R)-3-hydroxybutanoyl-[ACP] + NADP+ => acetoacetyl-[ACP] + H+ + NADPH  (cytosol)
   Genes: FASN
   Evidence: PMID 11750882, 4452359, 6137188, 7567999, 7834997, 8962082

34. (3R)-3-Hydroxydecanoyl-[Acyl-Carrier-Protein]:NADP+ Oxidoreductase Fatty Acid Biosynthesis, EC 2.3.1.85
   (R)-3-hydroxydecanoyl-[ACP] + NADP+ => 3-oxodecanoyl-[ACP] + H+ + NADPH  (cytosol)
   Genes: FASN
   Evidence: PMID 11750882, 4452359, 6137188, 7567999, 7834997, 8962082

35. (3R)-3-Hydroxyoctanoyl-[Acyl-Carrier-Protein]:NADP+ Oxidoreductase Fatty Acid Biosynthesis, EC 2.3.1.85
   (R)-3-hydroxyoctanoyl-[ACP] + NADP+ => 3-oxooctanoyl-[ACP] + H+ + NADPH  (cytosol)
   Genes: FASN
   Evidence: PMID 11750882, 4452359, 6137188, 7567999, 7834997, 8962082

36. (3R)-3-Hydroxypalmitoyl-[Acyl-Carrier-Protein]:NADP+ Oxidoreductase Fatty Acid Biosynthesis, EC 2.3.1.85
   (R)-3-hydroxypalmitoyl-[ACP] + NADP+ => 3-oxohexadecanoyl-[ACP] + H+ + NADPH  (cytosol)
   Genes: FASN
   Evidence: PMID 11750882, 4452359, 6137188, 7567999, 7834997, 8962082

37. (3R)-3-Hydroxytetradecanoyl-[Acyl-Carrier-Protein]:NADP+ Oxidoreductase Fatty Acid Biosynthesis, EC 2.3.1.85
   HMA + NADP+ => 3-oxotetradecanoyl-[ACP] + NADPH  (cytosol)
   Genes: FASN
   Evidence: PMID 11750882, 4452359, 6137188, 7567999, 7834997, 8962082

38. Dodecanoyl-[Acyl-Carrier Protein]: Malonyl Coenzyme A C-Acyltransferase (Decarboxylating, Oxoacyl- And Enoyl-Reducing And Thioester-Hydrolysing) Fatty Acid Biosynthesis, EC 2.3.1.85
   dodecanoyl-[ACP] + NADP+ => (2E)-dodecenoyl-[ACP] + H+ + NADPH  (cytosol)
   Genes: FASN
   Evidence: PMID 7567999

39. Dodecanoyl-[Acyl-Carrier-Protein]:Malonyl-[Acyl-Carrier-Protein] C-Acyltransferase (Decarboxylating) Fatty Acid Biosynthesis, EC 2.3.1.85
   dodecanoyl-[ACP] + H+ + malonyl-[ACP] => [ACP] + 3-oxotetradecanoyl-[ACP] + CO2  (cytosol)
   Genes: FASN
   Evidence: PMID 11750882, 4452359, 6137188, 7567999, 7834997, 8962082

40. Butyryl-[Acyl-Carrier Protein]:Malonyl-[Acyl-Carrier-Protein] C-Acyltransferase (Decarboxylating) Fatty Acid Biosynthesis, EC 2.3.1.85
   butyryl-[ACP] + H+ + malonyl-[ACP] => [ACP] + 3-oxohexanoyl-[ACP] + CO2  (cytosol)
   Genes: FASN
   Evidence: PMID 11750882, 4452359, 6137188, 7567999, 7834997, 8962082

41. (3R)-3-Hydroxyhexanoyl-[Acyl-Carrier-Protein]:NADP+ Oxidoreductase Fatty Acid Biosynthesis, EC 2.3.1.85
   D-3-hydroxyhexanoyl-[ACP] + NADP+ => 3-oxohexanoyl-[ACP] + H+ + NADPH  (cytosol)
   Genes: FASN
   Evidence: PMID 11750882, 4452359, 6137188, 7567999, 7834997, 8962082

42. Hexanoyl-[Acyl-Carrier Protein]:Oxoacyl- And Enoyl-Reducing And Thioester-Hydrolysing) Fatty Acid Biosynthesis, EC 2.3.1.85
   hexanoyl-[ACP] + NADP+ => (2E)-hexenoyl-[ACP] + H+ + NADPH  (cytosol)
   Genes: FASN
   Evidence: PMID 7567999

43. Hexanoyl-[Acyl-Carrier Protein]:Malonyl-[Acyl-Carrier-Protein] C-Acyltransferase (Decarboxylating) Fatty Acid Biosynthesis, EC 2.3.1.85
   H+ + hexanoyl-[ACP] + malonyl-[ACP] => [ACP] + 3-oxooctanoyl-[ACP] + CO2  (cytosol)
   Genes: FASN
   Evidence: PMID 11750882, 4452359, 6137188, 7567999, 7834997, 8962082

44. Octanoyl-[Acyl-Carrier Protein]:Malonyl Coenzyme A C-Acyltransferase (Decarboxylating, Oxoacyl- And Enoyl-Reducing And Thioester-Hydrolysing) Fatty Acid Biosynthesis, EC 2.3.1.85
   NADP+ + octanoyl-[ACP] => (2E)-octenoyl-[ACP] + H+ + NADPH  (cytosol)
   Genes: FASN
   Evidence: PMID 7567999

45. Octanoyl-[Acyl-Carrier Protein]:Malonyl-[Acyl-Carrier-Protein] C-Acyltransferase (Decarboxylating) Fatty Acid Biosynthesis, EC 2.3.1.85
   H+ + malonyl-[ACP] + octanoyl-[ACP] => [ACP] + 3-oxodecanoyl-[ACP] + CO2  (cytosol)
   Genes: FASN
   Evidence: PMID 11750882, 4452359, 6137188, 7567999, 7834997, 8962082

46. Decanoyl-[Acyl-Carrier Protein]:Malonyl Coenzyme A C-Acyltransferase (Decarboxylating, Oxoacyl- And Enoyl-Reducing And Thioester-Hydrolysing) Fatty Acid Biosynthesis, EC 2.3.1.85
   decanoyl-[ACP] + NADP+ => (2E)-decenoyl-[ACP] + H+ + NADPH  (cytosol)
   Genes: FASN
   Evidence: PMID 7567999

47. Decanoyl-[Acyl-Carrier Protein]:Malonyl-[Acyl-Carrier-Protein] C-Acyltransferase (Decarboxylating) Fatty Acid Biosynthesis, EC 2.3.1.85
   decanoyl-[ACP] + H+ + malonyl-[ACP] => [ACP] + 3-oxododecanoyl-[ACP] + CO2  (cytosol)
   Genes: FASN
   Evidence: PMID 11750882, 4452359, 6137188, 7567999, 7834997, 8962082

48. (3R)-3-Hydroxydodecanoyl-[Acyl-Carrier-Protein]:NADP+ Oxidoreductase Fatty Acid Biosynthesis, EC 2.3.1.85
   D-3-hydroxydodecanoyl-[ACP] + NADP+ => 3-oxododecanoyl-[ACP] + H+ + NADPH  (cytosol)
   Genes: FASN
   Evidence: PMID 11750882, 4452359, 6137188, 7567999, 7834997, 8962082

49. Tetradecanoyl-[Acyl-Carrier Protein]:Malonyl Coenzyme A C-Acyltransferase (Decarboxylating, Oxoacyl- And Enoyl-Reducing And Thioester-Hydrolysing) Fatty Acid Biosynthesis, EC 2.3.1.85
   NADP+ + tetradecanoyl-[ACP] => (2E)-tetradecenoyl-[ACP] + H+ + NADPH  (cytosol)
   Genes: FASN
   Evidence: PMID 7567999

50. Tetradecanoyl-[Acyl-Carrier Protein]:Malonyl-[Acyl-Carrier-Protein] C-Acyltransferase (Decarboxylating) Fatty Acid Biosynthesis, EC 2.3.1.85
   H+ + malonyl-[ACP] + tetradecanoyl-[ACP] => [ACP] + 3-oxohexadecanoyl-[ACP] + CO2  (cytosol)
   Genes: FASN
   Evidence: PMID 11750882, 4452359, 6137188, 7567999, 7834997, 8962082

51. Hexadecanoyl-[Acyl-Carrier Protein:Malonyl Coenzyme A C-Acyltransferase (Decarboxylating, Oxoacyl- And Enoyl-Reducing And Thioester-Hydrolysing) Fatty Acid Biosynthesis, EC 2.3.1.85
   hexadecanoyl-[ACP] + NADP+ => (2E)-hexadecenoyl-[ACP] + H+ + NADPH  (cytosol)
   Genes: FASN
   Evidence: PMID 7567999

52. 3-Oxoacyl-Acp Synthase, Mitochondrial Polyunsaturated Fatty Acid Biosynthesis, EC 2.3.1.85
   H+ + hexadecanoyl-[ACP] + malonyl-[ACP] => [ACP] + CO2 + 3-Oxostearoyl-ACP  (cytosol)
   Genes: OXSM
   Evidence: PMID 11750882, 4452359, 6137188, 7567999, 7834997, 8962082

53. Fatty Acid Synthase Polyunsaturated Fatty Acid Biosynthesis, EC 2.3.1.85
   H+ + NADPH + 3-Oxostearoyl-ACP => NADP+ + 3-Hydroxystearoyl-ACP  (cytosol)
   Genes: FASN
   Evidence: PMID 11750882, 4452359, 6137188, 7567999, 7834997, 8962082

54. Fatty Acid Synthase Polyunsaturated Fatty Acid Biosynthesis, EC 2.3.1.85
   3-Hydroxystearoyl-ACP => H2O + (2E)-Octadecenoyl-ACP  (cytosol)
   Genes: FASN
   Evidence: PMID 7567999

55. Fatty Acid Synthase Polyunsaturated Fatty Acid Biosynthesis, EC 2.3.1.85
   H+ + NADPH + (2E)-Octadecenoyl-ACP => NADP+ + Stearoyl-ACP  (cytosol)
   Genes: FASN
   Evidence: PMID 7567999

56. Oleoyl-Acp Hydrolase, EC 2.3.1.85
   H2O + Stearoyl-ACP => [ACP] + stearidonic acid  (cytosol)
   Genes: OLAH
   Evidence: PMID 7567999

57. Palmitoyl Coenzyme A Hydrolase, EC 3.1.2.2
   H2O + stearoyl-CoA <=> CoA + H+ + stearate  (mitochondria)
   Genes: ACOT7 or ACOT2
   Evidence: PMID 10092594, 10578051, 16103133, 16940157, 9153233

58. Palmitoyl Coenzyme A Hydrolase, EC 3.1.2.2
   H2O + stearoyl-CoA <=> CoA + H+ + stearate  (peroxisome)
   Genes: ACOT8 or BAAT or ACOT4 or BAAT
   Evidence: PMID 10092594, 10578051, 16103133, 16940157, 9153233

59. RE0569
   H+ + malonyl-CoA + eicosanoyl-CoA => CO2 + CoA + 3-oxodocosanoyl-CoA  (extracellular)
   Genes: LOXL2
   Evidence: PMID 10479480

60. RE0572, EC 1.3.1.93
   H+ + NADPH + (2E)-docosenoyl-CoA <=> NADP+ + docosanoyl-CoA  (nucleus)
   Genes: CINP
   Evidence: PMID 10479480

61. RE0573, EC 2.3.1.199
   H+ + docosanoyl-CoA + malonyl-CoA => CoA + CO2 + 3-oxotetracosanoyl-CoA  (nucleus)
   Genes: HIRIP3
   Evidence: PMID 10479480

62. Palmitoyl Coenzyme A Hydrolase, EC 3.1.2.2
   eicosanoyl-CoA + H2O <=> CoA + H+ + eicosanoate  (mitochondria)
   Genes: ACOT7 or ACOT2
   Evidence: PMID 10092594, 10578051, 16103133, 16940157, 9153233

63. Palmitoyl Coenzyme A Hydrolase, EC 3.1.2.2
   eicosanoyl-CoA + H2O <=> CoA + H+ + eicosanoate  (peroxisome)
   Genes: ACOT8 or BAAT or ACOT4 or BAAT
   Evidence: PMID 10092594, 10578051, 16103133, 16940157, 9153233

64. Palmitoyl Coenzyme A Hydrolase, EC 3.1.2.2
   docosanoyl-CoA + H2O <=> CoA + H+ + behenic acid  (mitochondria)
   Genes: ACOT7 or ACOT2
   Evidence: PMID 10092594, 10578051, 16103133, 16940157, 9153233

65. Palmitoyl Coenzyme A Hydrolase, EC 3.1.2.2
   docosanoyl-CoA + H2O <=> CoA + H+ + behenic acid  (peroxisome)
   Genes: ACOT8 or BAAT or ACOT4 or BAAT
   Evidence: PMID 10092594, 10578051, 16103133, 16940157, 9153233

66. Palmitoyl Coenzyme A Hydrolase, EC 3.1.2.2
   H2O + tetracosanoyl-CoA <=> CoA + H+ + lignocerate  (mitochondria)
   Genes: ACOT7 or ACOT2
   Evidence: PMID 10092594, 10578051, 16103133, 16940157, 9153233

67. Palmitoyl Coenzyme A Hydrolase, EC 3.1.2.2
   H2O + tetracosanoyl-CoA <=> CoA + H+ + lignocerate  (peroxisome)
   Genes: ACOT8 or BAAT or ACOT4 or BAAT
   Evidence: PMID 10092594, 10578051, 16103133, 16940157, 9153233

68. RE0580, EC 3.1.2.2
   H+ + palmitoyl-CoA + malonyl-CoA => CoA + CO2 + 3-oxooctadecanoyl-CoA  (lysosome)
   Genes: CTSA
   Evidence: PMID 10479480

69. RE0580, EC 3.1.2.2
   H+ + malonyl-CoA + palmitoyl-CoA => CO2 + CoA + 3-oxooctadecanoyl-CoA  (endoplasmic reticulum)
   Genes: ELOVL5 or ELOVL1 or ELOVL6 or ELOVL2
   Evidence: PMID 10479480

70. RE0581, EC 2.7.4.9
   H+ + NADPH + 3-oxooctadecanoyl-CoA <=> NADP+ + 3-hydroxyoctadecanoyl-CoA  (endoplasmic reticulum)
   Genes: ELOVL1
   Evidence: PMID 10479480

71. RE0582, EC 2.7.4.9
   3-hydroxyoctadecanoyl-CoA <=> H2O + (2E)-octadecenoyl-CoA  (nucleus)
   Genes: HIRIP3
   Evidence: PMID 10479480

72. RE0583, EC 2.7.4.6
   H+ + NADPH + (2E)-octadecenoyl-CoA <=> NADP+ + stearoyl-CoA  (nucleus)
   Genes: ANAPC11
   Evidence: PMID 10479480

73. RE3238, EC 1.3.99.3
   (11Z)-eicosenoyl-CoA + H2O <=> cis-gondoic acid + CoA + H+  (cytosol)

74. RE3239, EC 1.3.99.3
   (13Z)-docosenoyl-CoA + H2O <=> cis-erucic acid + CoA + H+  (cytosol)

75. RE3241, EC 2.3.1.16
   H+ + malonyl-CoA + palmitoleoyl-CoA => CO2 + CoA + 3-Oxo-Cis-9-Octadecenoyl Coenzyme A  (endoplasmic reticulum)
   Genes: ELOVL5 or ELOVL1 or ELOVL6 or ELOVL2
   Evidence: PMID 10970790

76. RE3242, EC 4.2.1.17
   H+ + NADPH + 3-Oxo-Cis-9-Octadecenoyl Coenzyme A <=> NADP+ + 3(S)-Hydroxy-Cis-9-Octadecenoyl Coenzyme A  (endoplasmic reticulum)
   Genes: ELOVL1
   Evidence: PMID 10970790

77. RE3243, EC 4.2.1.17
   3(S)-Hydroxy-Cis-9-Octadecenoyl Coenzyme A <=> H2O + Trans,Cis-2,9-Octadecadienoyl Coenzyme A  (endoplasmic reticulum)
   Genes: ELOVL1
   Evidence: PMID 10970790, 11567032, 2114179

78. RE3244
   H+ + NADPH + Trans,Cis-2,9-Octadecadienoyl Coenzyme A <=> NADP+ + oleoyl-CoA  (endoplasmic reticulum)
   Genes: ELOVL1
   Evidence: PMID 10970790

79. RE3224
   H+ + malonyl-CoA + oleoyl-CoA => CO2 + CoA + 3-oxo-11-cis-eicosenoyl-CoA  (endoplasmic reticulum)
   Genes: ELOVL5 or ELOVL1 or ELOVL6 or ELOVL2
   Evidence: PMID 10970790

80. RE3227
   H+ + NADPH + 3-oxo-11-cis-eicosenoyl-CoA <=> NADP+ + 3(S)-hydroxy-11-cis-eicosenoyl-CoA  (endoplasmic reticulum)
   Genes: ELOVL1
   Evidence: PMID 10970790

81. RE3228
   3(S)-hydroxy-11-cis-eicosenoyl-CoA <=> H2O + trans,cis-2,11-eicosadienoyl-CoA  (endoplasmic reticulum)
   Genes: ELOVL1
   Evidence: PMID 10970790

82. RE3229
   H+ + NADPH + trans,cis-2,11-eicosadienoyl-CoA <=> (11Z)-eicosenoyl-CoA + NADP+  (endoplasmic reticulum)
   Genes: ELOVL1
   Evidence: PMID 10970790

83. RE3225
   (11Z)-eicosenoyl-CoA + H+ + malonyl-CoA => CO2 + CoA + 3-oxo-13cis-docosenoyl-CoA  (endoplasmic reticulum)
   Genes: ELOVL5 or ELOVL1 or ELOVL6 or ELOVL2
   Evidence: PMID 10970790

84. RE3230
   H+ + NADPH + 3-oxo-13cis-docosenoyl-CoA <=> NADP+ + 3(S)-hydroxy-13-cis-docosenoyl-CoA  (endoplasmic reticulum)
   Genes: ELOVL1
   Evidence: PMID 10970790

85. RE3231
   3(S)-hydroxy-13-cis-docosenoyl-CoA <=> H2O + trans,cis-2,13-docosadienoyl-CoA  (endoplasmic reticulum)
   Genes: ELOVL1
   Evidence: PMID 10970790

86. RE3232
   H+ + NADPH + trans,cis-2,13-docosadienoyl-CoA <=> (13Z)-docosenoyl-CoA + NADP+  (endoplasmic reticulum)
   Genes: ELOVL1
   Evidence: PMID 10970790

87. RE3226
   (13Z)-docosenoyl-CoA + H+ + malonyl-CoA => CO2 + CoA + 3-oxo-cis-15-tetracosaenoyl-CoA  (endoplasmic reticulum)
   Genes: ELOVL5 or ELOVL1 or ELOVL6 or ELOVL2
   Evidence: PMID 10970790

88. RE3234, EC 1.1.1.35
   H+ + NADPH + 3-oxo-cis-15-tetracosaenoyl-CoA <=> NADP+ + 3(S)-hydroxy-cis-15-tetracosaenoyl-CoA  (endoplasmic reticulum)
   Genes: ELOVL1
   Evidence: PMID 10970790

89. RE3235, EC 1.1.1.35
   3(S)-hydroxy-cis-15-tetracosaenoyl-CoA <=> H2O + trans,cis-2,15-tetracosadienoyl-CoA  (endoplasmic reticulum)
   Genes: ELOVL1
   Evidence: PMID 10970790

90. RE3236
   H+ + NADPH + trans,cis-2,15-tetracosadienoyl-CoA <=> (15Z)-tetracosenoyl-CoA + NADP+  (endoplasmic reticulum)
   Genes: ELOVL1
   Evidence: PMID 10970790

Genes: SCD, FADS2, FADS1, ELOVL5, ELOVL4, ELOVL6, ELOVL2, FASN, OXSM, OLAH, ACOT7, ACOT2, ACOT8, BAAT, ACOT4, LOXL2, CINP, HIRIP3, CTSA, ELOVL1, ANAPC11